CoA synthesis in Acinetobacter baumannii OIFC074
Subsystem of AGORA2 Acinetobacter baumannii OIFC074, a genome-scale metabolic model of Acinetobacter baumannii OIFC074, version 2.01. It holds 11 reactions and 8 genes.

1. acyl-carrier protein synthase, EC 2.7.8.7
   apoprotein + Coenzyme A -> acyl carrier protein + proton + adenosine 3,5-bismonophosphate(4-)  (cytosol)
   MetaNetX MNXR81542

2. 3-methyl-2-oxobutanoate hydroxymethyltransferase, EC 2.1.2.11
   3-methyl-2-oxobutanoate + Water + 5,10-Methylenetetrahydrofolate -> 2-Dehydropantoate + 5,6,7,8-Tetrahydrofolate  (cytosol)
   Genes: 903901.3.2237.peg
   MetaNetX MNXR3626

3. 2 dehydropantoate 2 reductase, EC 1.1.1.169
   2-Dehydropantoate + proton + Nicotinamide adenine dinucleotide phosphate - reduced <-> Nicotinamide adenine dinucleotide phosphate + (R)-Pantoate  (cytosol)
   Genes: ACIN5074_RS08635
   MetaNetX MNXR1788

4. pantothenate synthase, EC 6.3.2.1
   beta-alanine + ATP + (R)-Pantoate -> AMP + proton + (R)-Pantothenate + Diphosphate  (cytosol)
   Genes: 903901.3.2238.peg
   MetaNetX MNXR4088

5. Pantothenate Kinase, EC 2.7.1.33
   ATP + (R)-Pantothenate -> D-4-Phosphopantothenate + ADP + proton  (cytosol)
   Genes: 903901.3.2036_9.peg
   Rhea 16376; KEGG R03018; MetaNetX MNXR103050

6. Phosphopantothenate-Cysteine Ligase, EC 6.3.2.-, 6.3.2.5
   D-4-Phosphopantothenate + ATP + L-cysteine -> N-((R)-4-Phosphopantothenoyl)-L-cysteine + AMP + proton + Diphosphate  (cytosol)
   Genes: ACIN5074_RS14100
   Rhea 25159; KEGG R04230; MetaNetX MNXR103120

7. Phosphopantothenoylcysteine Decarboxylase, EC 4.1.1.36
   N-((R)-4-Phosphopantothenoyl)-L-cysteine + proton -> Carbon dioxide + Pantetheine 4-phosphate  (cytosol)
   Genes: 903901.3.1906.peg
   Rhea 16796; KEGG R03269; MetaNetX MNXR103098

8. Phosphopantetheine Adenylyltransferase (Ec 2.7.7.3)
   ATP + proton + Pantetheine 4-phosphate -> Dephospho-CoA + Diphosphate  (cytosol)
   Genes: 903901.3.2756_15.peg
   MetaNetX MNXR4514

9. Dephospho Coenzyme A Kinase, EC 2.7.1.24
   ATP + Dephospho-CoA -> ADP + Coenzyme A + proton  (cytosol)
   Genes: 903901.3.245_12.peg
   Rhea 18248; KEGG R00130; MetaNetX MNXR97762

10. ATP:Pantothenate 4-Phosphotransferase, EC 2.7.1.33
   ATP + pantetheine <-> ADP + proton + Pantetheine 4-phosphate  (cytosol)
   Genes: 903901.3.2036_9.peg
   MetaNetX MNXR5843

11. (R)-4-Phosphopantothenate:L-Cysteine Ligase Ec:6.3.2.5
   D-4-Phosphopantothenate + CTP + L-cysteine -> N-((R)-4-Phosphopantothenoyl)-L-cysteine + CMP + proton + Diphosphate  (cytosol)
   Genes: 903901.3.1906.peg
   MetaNetX MNXR4400